thioredoxin pathway in an organism or community that the file does not name
Subsystem of creole_kbase (oquinterol/GEMs-Phureja-Creole), a genome-scale metabolic model of an organism or community that the file does not name. It holds 3 reactions.
The model file names no subsystems; reactions are grouped by the subsystem or pathway that their identifiers have in BiGG, VMH, KEGG or MetaCyc, so a group may be only a fragment of its pathway.

1. NADP-thioredoxin reductase, EC 1.8.1.9
   NADP + H+ + Red-Thioredoxin <=> NADPH + Ox-Thioredoxin  (cytosol)

2. NADP-thioredoxin reductase, EC 1.8.1.9
   NADP + H+ + Red-Thioredoxin <=> NADPH + Ox-Thioredoxin  (d0)

3. NADP-thioredoxin reductase, EC 1.8.1.9
   NADP + H+ + Red-Thioredoxin <=> NADPH + Ox-Thioredoxin  (m0)